One subsystem of gapfilled_cpd03422_c0 (C-CoMP-STC/GEM-mit1002), a genome-scale metabolic model of an organism or community that the file does not name: 80 reactions and 54 genes.
The model file names no subsystems; reactions are grouped by the subsystem or pathway that their identifiers have in BiGG, VMH, KEGG or MetaCyc, so a group may be only a fragment of its pathway.

1. XTP pyrophosphohydrolase, EC 3.6.1.-, 3.6.1.19, 3.6.1.66
   H2O + XTP -> PPi + 2 H+ + XMP  (cytosol)
   Genes: 916

2. Xanthosine-5'-phosphate:L-glutamine amido-ligase (AMP-forming), EC 6.3.5.2
   H2O + ATP + L-Glutamine + XMP -> PPi + AMP + L-Glutamate + 3 H+ + GMP  (cytosol)
   Genes: 2680 or 2680

3. Guanosine 5'-monophosphate phosphohydrolase, EC 3.1.3.5
   H2O + GMP -> Phosphate + Guanosine  (cytosol)
   Genes: 684 or 849 or 498

4. Guanosine ribohydrolase, EC 3.2.2.1, 3.2.2.8
   H2O + Guanosine <-> D-Ribose + Guanine  (cytosol)
   Genes: 2886

5. Xanthosine ribohydrolase, EC 3.2.2.1, 3.2.2.8
   H2O + Xanthosine <-> D-Ribose + XAN  (cytosol)
   Genes: 2886

6. Inosine ribohydrolase, EC 3.2.2.1, 3.2.2.2, 3.2.2.8
   H2O + Inosine <-> D-Ribose + HYXN  (cytosol)
   Genes: 2886

7. IMP:diphosphate phospho-D-ribosyltransferase, EC 2.4.2.8
   PRPP + HYXN -> PPi + H+ + IMP  (cytosol)
   Genes: 1584

8. IMP:L-aspartate ligase (GDP-forming), EC 6.3.4.4
   GTP + L-Aspartate + IMP -> Phosphate + GDP + 2 H+ + Adenylosuccinate  (cytosol)
   Genes: 516

9. N6-(1,2-dicarboxyethyl)AMP AMP-lyase (fumarate-forming), EC 4.3.2.2
   Adenylosuccinate <-> AMP + Fumarate  (cytosol)
   Genes: 1750 or 1750

10. 1-(5'-Phosphoribosyl)-5-amino-4-(N-succinocarboxamide)-imidazole AMP-lyase, EC 4.3.2.2
   SAICAR <-> H+ + Fumarate + AICAR  (cytosol)
   Genes: 1750

11. 1-(5'-Phosphoribosyl)-5-amino-4-imidazolecarboxamide:pyrophosphate phosphoribosyltransferase, EC 2.4.2.7
   PPi + H+ + AICAR <-> PRPP + 5-Amino-4-imidazolecarboxyamide  (cytosol)
   Genes: 2569

12. AMP:diphosphate phospho-D-ribosyltransferase, EC 2.4.2.7, 2.4.2.8
   PRPP + Adenine -> PPi + AMP + H+  (cytosol)
   Genes: 2569

13. 5-phosphoribosylamine:diphosphate phospho-alpha-D-ribosyltransferase (glutamate-amidating), EC 2.4.2.14
   H2O + L-Glutamine + PRPP -> PPi + L-Glutamate + H+ + 5-Phosphoribosylamine  (cytosol)
   Genes: 2439

14. 5-Phospho-D-ribosylamine:glycine ligase (ADP-forming), EC 6.3.4.13
   ATP + Glycine + 5-Phosphoribosylamine -> ADP + Phosphate + H+ + GAR  (cytosol)
   Genes: 3840

15. 10-Formyltetrahydrofolate:5'-phosphoribosylglycinamide formyltransferase, EC 2.1.2.2
   10-Formyltetrahydrofolate + GAR <-> H+ + Tetrahydrofolate + N-Formyl-GAR  (cytosol)
   Genes: 2135

16. 10-Formyltetrahydrofolate:5'-phosphoribosyl-5-amino-4-imidazolecarboxamide formyltransferase, EC 2.1.2.3
   10-Formyltetrahydrofolate + AICAR <-> Tetrahydrofolate + FAICAR  (cytosol)
   Genes: 3838

17. IMP 1,2-hydrolase (decyclizing), EC 2.1.2.3, 3.5.4.10
   H2O + IMP <-> FAICAR  (cytosol)
   Genes: 3838

18. 5'-Phosphoribosylformylglycinamide:L-glutamine amido-ligase (ADP-forming), EC 6.3.5.3
   H2O + ATP + L-Glutamine + N-Formyl-GAR -> ADP + Phosphate + L-Glutamate + H+ + 5'-Phosphoribosylformylglycinamidine  (cytosol)
   Genes: 1000 and 1000

19. 2-(Formamido)-N1-(5-phosphoribosyl)acetamidine cyclo-ligase (ADP-forming), EC 6.3.3.1
   ATP + 5'-Phosphoribosylformylglycinamidine -> ADP + Phosphate + H+ + AIR  (cytosol)
   Genes: 2134

20. 5-amino-1-(5-phospho-D-ribosyl)imidazole:carbon-dioxide ligase (ADP-forming), EC 6.3.4.18
   ATP + H2CO3 + AIR -> ADP + Phosphate + H+ + 5-phosphoribosyl-5-carboxyaminoimidazole  (cytosol)
   Genes: 506

21. 5-carboxyamino-1-(5-phospho-D-ribosyl)imidazole carboxymutase, EC 5.4.99.18
   5-phosphoribosyl-5-carboxyaminoimidazole <-> 5'-Phosphoribosyl-4-carboxy-5-aminoimidazole  (cytosol)
   Genes: 505

22. 1-(5-Phosphoribosyl)-5-amino-4-carboxyimidazole:L-aspartate ligase (ADP-forming), EC 6.3.2.6
   ATP + L-Aspartate + 5'-Phosphoribosyl-4-carboxy-5-aminoimidazole -> ADP + Phosphate + H+ + SAICAR  (cytosol)
   Genes: 2120

23. GMP:diphosphate 5-phospho-alpha-D-ribosyltransferase, EC 2.4.2.22, 2.4.2.7, 2.4.2.8
   PRPP + Guanine -> PPi + H+ + GMP  (cytosol)
   Genes: 1584

24. ATP:GMP phosphotransferase, EC 2.7.4.8
   ATP + H+ + GMP <-> ADP + GDP  (cytosol)
   Genes: 101

25. Inosine 5'-monophosphate phosphohydrolase, EC 3.1.3.5, 3.1.3.99
   H2O + IMP -> Phosphate + Inosine  (cytosol)
   Genes: 849 or 498 or 684

26. IMP:NAD+ oxidoreductase, EC 1.1.1.205
   H2O + NAD + IMP <-> NADH + H+ + XMP  (cytosol)
   Genes: 2681

27. Xanthosine 5'-phosphate phosphohydrolase, EC 3.1.3.5
   H2O + XMP -> Phosphate + Xanthosine  (cytosol)
   Genes: 684 or 849 or 498

28. hypoxanthine:NAD+ oxidoreductase, EC 1.17.1.4
   H2O + NAD + HYXN <-> NADH + H+ + XAN  (cytosol)
   Genes: 1511 or 1511 or 1510 or 2831

29. xanthine:NAD+ oxidoreductase, EC 1.1.1.204, 1.17.1.4
   H2O + NAD + XAN -> NADH + H+ + Urate  (cytosol)
   Genes: 2831 or (1510 and 1511 and 1511)

30. Urate:oxygen oxidoreductase, EC 1.7.3.3
   H2O + O2 + Urate -> H2O2 + 5-Hydroxyisourate  (cytosol)

31. 5-Hydroxyisourate amidohydrolase, EC 3.5.2.17
   H2O + 5-Hydroxyisourate -> H+ + 5-Hydroxy-2-oxo-4-ureido-2,5-dihydro-1H-imidazole-5-carboxylate  (cytosol)
   Genes: 1507

32. 5-hydroxy-2-oxo-4-ureido-2,5-dihydro-1H-imidazole-5-carboxylate carboxy-lyase [(S)-allantoin-forming], EC 4.1.1.97
   H+ + 5-Hydroxy-2-oxo-4-ureido-2,5-dihydro-1H-imidazole-5-carboxylate -> CO2 + (S)-(+)-allantoin  (cytosol)
   Genes: 1508

33. (S)(+)-Allantoin amidohydrolase, EC 3.5.2.5
   H2O + (S)-(+)-allantoin -> H+ + Allantoate  (cytosol)

34. allantoate amidinohydrolase (decarboxylating), EC 3.5.3.9
   H2O + 2 H+ + Allantoate <-> CO2 + NH3 + Ureidoglycine  (cytosol)

35. Ureidoglycine aminohydrolase, EC 3.5.3.-, 3.5.3.26
   H2O + Ureidoglycine -> NH3 + Ureidoglycolate  (cytosol)

36. (S)-ureidoglycolate amidohydrolase (decarboxylating), EC 3.5.1.116, 3.5.3.19
   H2O + 2 H+ + Ureidoglycolate -> CO2 + 2 NH3 + Glyoxalate  (cytosol)

37. rxn04457
   5-Hydroxy-2-oxo-4-ureido-2,5-dihydro-1H-imidazole-5-carboxylate -> CO2 + (R)-Allantoin  (cytosol)

38. urate,NADH:oxygen oxidoreductase (5-hydroxyisourate forming), EC 1.14.13.113
   NADH + O2 + H+ + Urate -> H2O + NAD + 5-Hydroxyisourate  (cytosol)

39. Adenine aminohydrolase, EC 3.5.4.2
   H2O + H+ + Adenine <-> NH3 + HYXN  (cytosol)

40. inosine:phosphate alpha-D-ribosyltransferase, EC 2.4.2.1, 2.4.2.15
   HYXN + Ribose 1-phosphate -> Phosphate + Inosine  (cytosol)

41. Guanine aminohydrolase, EC 3.5.4.3
   H2O + H+ + Guanine -> NH3 + XAN  (cytosol)
   Genes: 1506

42. guanosine:phosphate alpha-D-ribosyltransferase, EC 2.4.2.1, 2.4.2.15
   Guanine + Ribose 1-phosphate -> Phosphate + Guanosine  (cytosol)

43. ATP:AMP phosphotransferase, EC 2.7.4.3
   ATP + AMP + H+ <-> 2 ADP  (cytosol)
   Genes: 2561

44. ATP:GDP phosphotransferase, EC 2.7.4.6
   ATP + GDP <-> ADP + GTP  (cytosol)
   Genes: 2695

45. Adenosine 5'-monophosphate phosphohydrolase, EC 3.1.3.5
   H2O + AMP -> Phosphate + Adenosine  (cytosol)
   Genes: 684 or 3870

46. Adenosine aminohydrolase, EC 3.5.4.4
   H2O + H+ + Adenosine -> NH3 + Inosine  (cytosol)
   Genes: 1516 or 2845

47. Adenosine:phosphate alpha-D-ribosyltransferase, EC 2.4.2.1
   Phosphate + Adenosine <-> Adenine + Ribose 1-phosphate  (cytosol)

48. P1,P4-bis(5'-adenosyl)-tetraphosphate nucleotidebisphosphohydrolase, EC 3.6.1.41
   H2O + AppppA -> 2 ADP  (cytosol)
   Genes: 759

49. GDP phosphohydrolase, EC 3.6.1.42, 3.6.1.5, 3.6.1.6
   H2O + GDP -> Phosphate + 2 H+ + GMP  (cytosol)
   Genes: 476

50. ADPribose ribophosphohydrolase, EC 3.6.1.-, 3.6.1.13, 3.6.1.21
   H2O + ADPribose -> AMP + 2 H+ + ribose-5-phosphate  (cytosol)
   Genes: 651 or 1417

51. 2'-Deoxyadenosine 5'-diphosphate:oxidized-thioredoxin 2'-oxidoreductase, EC 1.17.4.1
   ADP + trdrd -> H2O + dADP + trdox  (cytosol)
   Genes: 2111 or 2110

52. ATP:dAMP phosphotransferase, EC 2.7.4.11, 2.7.4.3
   ATP + H+ + dAMP <-> ADP + dADP  (cytosol)
   Genes: 2561

53. dATP:pyruvate 2-O-phosphotransferase, EC 2.7.1.40
   Pyruvate + dATP <-> Phosphoenolpyruvate + H+ + dADP  (cytosol)
   Genes: 2326

54. dGTP:pyruvate 2-O-phosphotransferase, EC 2.7.1.40
   Pyruvate + dGTP <-> Phosphoenolpyruvate + H+ + dGDP  (cytosol)
   Genes: 2326

55. ATP:(d)GMP phosphotransferase, EC 2.7.4.12, 2.7.4.8
   ATP + H+ + dGMP <-> ADP + dGDP  (cytosol)
   Genes: 101

56. ATP:dGDP phosphotransferase, EC 2.7.4.6
   ATP + dGDP <-> ADP + dGTP  (cytosol)
   Genes: 2695

57. dGTP triphosphohydrolase, EC 3.1.5.1
   H2O + dGTP <-> Deoxyguanosine + Triphosphate  (cytosol)
   Genes: 2224

58. 2'-Deoxyguanosine 5'-triphosphate diphosphohydrolase, EC 3.6.1.-, 3.6.1.19
   H2O + dGTP -> PPi + 2 H+ + dGMP  (cytosol)
   Genes: 775

59. 2'-Deoxyguanosine 5'-monophosphate phosphohydrolase, EC 3.1.3.5
   H2O + dGMP -> Phosphate + Deoxyguanosine  (cytosol)
   Genes: 684 or 849 or 498

60. ATP:dADP phosphotransferase, EC 2.7.4.6
   ATP + dADP <-> ADP + dATP  (cytosol)
   Genes: 2695

61. ATP:sulfate adenylyltransferase, EC 2.7.7.4
   ATP + Sulfate -> PPi + APS  (cytosol)
   Genes: 1235 or 1232

62. ATP:adenylylsulfate 3'-phosphotransferase, EC 2.7.1.25
   ATP + APS -> ADP + 3-phosphoadenylylsulfate + H+  (cytosol)
   Genes: 1234

63. GTP:pyruvate 2-O-phosphotransferase, EC 2.7.1.40
   Pyruvate + GTP -> GDP + Phosphoenolpyruvate + H+  (cytosol)
   Genes: 2326

64. ATP:GTP 3'-diphosphotransferase, EC 2.7.6.5
   ATP + GTP -> AMP + 2 H+ + Guanosine 5'-triphosphate,3'-diphosphate  (cytosol)
   Genes: 103 or 774

65. Guanosine 3'-diphosphate 5'-triphosphate 5'-phosphohydrolase, EC 3.6.1.11, 3.6.1.40
   H2O + Guanosine 5'-triphosphate,3'-diphosphate -> Phosphate + H+ + Guanosine 3',5'-bis(diphosphate)  (cytosol)
   Genes: 498

66. guanosine-3',5'-bis(diphosphate) 3'-diphosphohydrolase, EC 3.1.7.2
   H2O + Guanosine 3',5'-bis(diphosphate) -> PPi + GDP  (cytosol)
   Genes: 103

67. ATP diphosphate-lyase (cyclizing; 3',5'-cyclic-AMP-forming), EC 4.6.1.1
   ATP -> PPi + H+ + cAMP  (cytosol)
   Genes: 404 or 2823

68. Adenosine 3',5'-phosphate 5'-nucleotidohydrolase, EC 3.1.4.17, 3.1.4.53
   H2O + cAMP <-> AMP + H+  (cytosol)
   Genes: 653

69. GTP phosphohydrolase (vesicle-releasing), EC 3.6.1.15, 3.6.1.5, 3.6.5.1
   H2O + GTP -> Phosphate + GDP + H+  (cytosol)
   Genes: 481

70. 2'-Deoxyadenosine 5'-monophosphate phosphohydrolase, EC 3.1.3.5
   H2O + dAMP -> Phosphate + Deoxyadenosine  (cytosol)
   Genes: 684 or 849 or 498

71. Deoxyadenosine aminohydrolase, EC 3.5.4.4
   H2O + H+ + Deoxyadenosine -> NH3 + Deoxyinosine  (cytosol)
   Genes: 1516 or 2845

72. GTP diphosphohydrolase (diphosphate-forming), EC 3.6.1.19, 3.6.1.8
   H2O + GTP -> PPi + 2 H+ + GMP  (cytosol)
   Genes: 775

73. 2'-Deoxyguanosine 5'-diphosphate:oxidized-thioredoxin 2'-oxidoreductase, EC 1.17.4.1
   GDP + trdrd -> H2O + dGDP + trdox  (cytosol)
   Genes: 2127 or 500 or 1266 or 2111 or 2110

74. ATP diphosphohydrolase (diphosphate-forming), EC 3.6.1.8
   H2O + ATP -> PPi + AMP + 2 H+  (cytosol)
   Genes: 775

75. ATP:dIDP phosphotransferase, EC 2.7.4.6
   ATP + dIDP <-> ADP + dITP  (cytosol)
   Genes: 2695

76. 2'-Deoxyinosine-5'-triphosphate pyrophosphohydrolase, EC 3.6.1.-, 3.6.1.19
   H2O + dITP -> PPi + 2 H+ + dIMP  (cytosol)
   Genes: 916

77. adenosine 3'-phosphate phosphohydrolase, EC 3.1.3.6
   H2O + 3'-AMP -> Phosphate + Adenosine  (cytosol)

78. Inosine 5'-triphosphate pyrophosphohydrolase, EC 3.6.1.-, 3.6.1.19, 3.6.1.8
   H2O + ITP -> PPi + 2 H+ + IMP  (cytosol)
   Genes: 916

79. ATP:IDP phosphotransferase, EC 2.7.4.6
   ATP + IDP <-> ADP + ITP  (cytosol)
   Genes: 2695

80. ITP phosphohydrolase, EC 3.6.1.-, 3.6.1.15, 3.6.1.5
   H2O + ITP -> Phosphate + H+ + IDP  (cytosol)
   Genes: 3869

Subsystem: Purine metabolism